A KEGG organism pathway
Organism: Brachyspira pilosicoli 95/1000 (Prokaryotes > Bacteria > Spirochaetota > Brachyspira)
Derived from the reference map by orthology, which does not show that the pathway is active here.

## Reactions
* L-Aspartate => 4-Phospho-L-aspartate. ATP + L-Aspartate <=> ADP + 4-Phospho-L-aspartate (R00480, EC 2.7.2.4). Catalysed by aspartate kinase: BP951000_0941.
* Pyruvate + L-Aspartate 4-semialdehyde => (2S,4S)-4-Hydroxy-2,3,4,5-tetrahydrodipicolinate. L-Aspartate 4-semialdehyde + Pyruvate <=> (2S,4S)-4-Hydroxy-2,3,4,5-tetrahydrodipicolinate + H2O (R10147, EC 4.3.3.7). Catalysed by 4-hydroxy-tetrahydrodipicolinate synthase: dapA (BP951000_0057).
* (2S,4S)-4-Hydroxy-2,3,4,5-tetrahydrodipicolinate => 2,3,4,5-Tetrahydrodipicolinate. 2,3,4,5-Tetrahydrodipicolinate + NAD+ + H2O <=> (2S,4S)-4-Hydroxy-2,3,4,5-tetrahydrodipicolinate + NADH + H+ (R04198, EC 1.17.1.8). Catalysed by 4-hydroxy-tetrahydrodipicolinate reductase: dapB (BP951000_0056).
* (2S,4S)-4-Hydroxy-2,3,4,5-tetrahydrodipicolinate => 2,3,4,5-Tetrahydrodipicolinate. 2,3,4,5-Tetrahydrodipicolinate + NADP+ + H2O <=> (2S,4S)-4-Hydroxy-2,3,4,5-tetrahydrodipicolinate + NADPH + H+ (R04199, EC 1.17.1.8). Catalysed by 4-hydroxy-tetrahydrodipicolinate reductase: dapB.
* (S)-4-Hydroxymandelate => 4-Hydroxyphenylglyoxylate. (S)-4-Hydroxymandelate + Oxygen <=> 4-Hydroxyphenylglyoxylate + Hydrogen peroxide (R06633, EC 1.1.3.46). Catalysed by 4-hydroxymandelate oxidase: BP951000_1638.

## Other genes on the map
* asd (BP951000_1169): aspartate semialdehyde dehydrogenase [K00133; EC 1.2.1.11]

The pathway described above: Monobactam biosynthesis - Brachyspira pilosicoli 95/1000
KEGG pathway bpo00261
Class: Metabolism > Biosynthesis of other secondary metabolites

Monobactams are beta-lactam antibiotics containing a monocyclic beta-lactam nucleus, which is structurally different from penicillin and cephalosporin core structures with another fused ring. This diagram shows biosynthesis of nocardicin A, a naturally occurring monobactam, via the pentapeptide formed by condensation of L-4-hydroxyphenylglycine (L-pHPG), L-arginine and L-serine. Other naturally occurring monobactams are also shown but the biosynthetic pathway is not yet fully characterized. Sulfazecin and other 3-aminomonobactamic acid derivatives are derived from serine or threonine, and tabtoxinine-beta-lactam is a phytotoxin. Aztreonam, a synthetic monobactam originally isolated as SQ 26,180 from Chromobacterium violaceum, is the first clinically used monobactam.
